One subsystem of Model Exported from COBRA Toolbox (lzh0321/dMORP-different-pH), a genome-scale metabolic model of an organism or community that the file does not name: 1529 reactions and 554 genes (part 9 of 11).

- PRPP [cytoplasm] + XAN [cytoplasm] + 0.0393963 prot-A0A8B4BPT1 [unknownCompartment3] => PPi [cytoplasm] + XMP [cytoplasm]. XMP:pyrophosphate phosphoribosyltransferase, encoded by SAMN02745208_00285.
- ATP [cytoplasm] + NH3 [cytoplasm] + XMP [cytoplasm] + 6.7249 prot-A0A8B4BZX6 [unknownCompartment3] => AMP [cytoplasm] + GMP [cytoplasm] + PPi [cytoplasm]. xanthosine-5'-phosphate:ammonia ligase (AMP-forming), encoded by SAMN02745208_02533.
- H2O [cytoplasm] + XMP [cytoplasm] + 0.0200242 prot-A0A8B4BX87 [unknownCompartment3] => Phosphate [cytoplasm] + Xanthosine [cytoplasm]. xanthosine 5'-phosphate phosphohydrolase, encoded by SAMN02745208_01989.
- Phosphate [cytoplasm] + Xanthosine [cytoplasm] + 0.0200242 prot-A0A8B4BX87 [unknownCompartment3] => H2O [cytoplasm] + XMP [cytoplasm]. xanthosine 5'-phosphate phosphohydrolase (reversible), encoded by SAMN02745208_01989.
- PRPP [cytoplasm] + XAN [cytoplasm] + 0.0381537 prot-A0A8B4BRZ3 [unknownCompartment3] => PPi [cytoplasm] + XMP [cytoplasm]. XMP:pyrophosphate phosphoribosyltransferase, encoded by SAMN02745208_01007.
- H+ [cytoplasm] + XAN [cytoplasm] + 0.264514 prot-A0A8B4BSQ5 [unknownCompartment3] => H+ [extracellular] + XAN [extracellular]. xanthine:H+ symporter XanQ;xanthine:H+ symporter XanP (reversible), encoded by SAMN02745208_00284.
- H+ [extracellular] + XAN [extracellular] + 0.264514 prot-A0A8B4BSQ5 [unknownCompartment3] => H+ [cytoplasm] + XAN [cytoplasm]. xanthine:H+ symporter XanQ;xanthine:H+ symporter XanP, encoded by SAMN02745208_00284.
- Thymine [cytoplasm] + deoxyribose-1-phosphate [cytoplasm] + 0.007215 prot-A0A8B4BUE9 [unknownCompartment3] => Phosphate [cytoplasm] + Thymidine [cytoplasm]. thymidine phosphorylase (reversible), encoded by SAMN02745208_01175.
- ATP [cytoplasm] + Thymidine [cytoplasm] + 0.0218262 prot-A0A8B4BWR6 [unknownCompartment3] => ADP [cytoplasm] + dTMP [cytoplasm]. ATP:thymidine 5-phosphotransferase, encoded by SAMN02745208_02685.
- Phosphate [cytoplasm] + Thymidine [cytoplasm] + 0.007215 prot-A0A8B4BUE9 [unknownCompartment3] => Thymine [cytoplasm] + deoxyribose-1-phosphate [cytoplasm]. thymidine phosphorylase, encoded by SAMN02745208_01175.
- H+ [cytoplasm] + NADH [cytoplasm] + Thymine [cytoplasm] + 0.155287 prot_standard [unknownCompartment3] => (R)-5-6-Dihydrothymine [cytoplasm] + NAD [cytoplasm]. (R)-5,6-dihydrothymine:NAD+ oxidoreductase (reversible), no gene assigned.
- (R)-5-6-Dihydrothymine [cytoplasm] + H2O [cytoplasm] + 0.155287 prot_standard [unknownCompartment3] => (R)-3-Ureidoisobutyrate [cytoplasm]. (R)-5,6-dihydrothymine amidohydrolase, no gene assigned.
- (R)-3-Ureidoisobutyrate [cytoplasm] + 0.155287 prot_standard [unknownCompartment3] => (R)-5-6-Dihydrothymine [cytoplasm] + H2O [cytoplasm]. (R)-5,6-dihydrothymine amidohydrolase (reversible), no gene assigned.
- (R)-5-6-Dihydrothymine [cytoplasm] + NAD [cytoplasm] + 0.155287 prot_standard [unknownCompartment3] => H+ [cytoplasm] + NADH [cytoplasm] + Thymine [cytoplasm]. (R)-5,6-dihydrothymine:NAD+ oxidoreductase, no gene assigned.
- (R)-3-Ureidoisobutyrate [cytoplasm] + H2O [cytoplasm] + 0.155287 prot_standard [unknownCompartment3] => (R)-3-Amino-2-methylpropanoate [cytoplasm] + CO2 [cytoplasm] + NH3 [cytoplasm]. (R)-3-ureidoisobutyrate amidohydrolase, no gene assigned.
- (R)-3-Amino-2-methylpropanoate [cytoplasm] + CO2 [cytoplasm] + NH3 [cytoplasm] + 0.155287 prot_standard [unknownCompartment3] => (R)-3-Ureidoisobutyrate [cytoplasm] + H2O [cytoplasm]. (R)-3-ureidoisobutyrate amidohydrolase (reversible), no gene assigned.
- D-Xylulose5-phosphate [cytoplasm] + Ribose-5-phosphate [cytoplasm] + 2.86798 prot-A0A8B4BSP5 [unknownCompartment3] => Glyceraldehyde3-phosphate [cytoplasm] + Sedoheptulose7-phosphate [cytoplasm]. Sedoheptulose-7-phosphate:D-glyceraldehyde-3-phosphate (reversible), encoded by SAMN02745208_00274.
- ATP [cytoplasm] + Sedoheptulose7-phosphate [cytoplasm] + 0.0266495 prot-A0A8B4BQN2 [unknownCompartment3] => ADP [cytoplasm] + D-Sedoheptulose-1-7-bisphosphate [cytoplasm]. ATP:Sedoheptulose 7-phosphate 1-phosphotransferase, encoded by SAMN02745208_00148.
- GDP [cytoplasm] + Thioredoxin [cytoplasm] + 1.83917 prot-A0A8B4BSZ0 [unknownCompartment3] => H2O [cytoplasm] + Thioredoxin-disulfide [cytoplasm] + dGDP [cytoplasm]. Ribonucleotide reductase: GDP, encoded by SAMN02745208_00969.
- GDP [cytoplasm] + Thioredoxin [cytoplasm] + 0.861434 prot-A0A8B4BSK6 [unknownCompartment3] => H2O [cytoplasm] + Thioredoxin-disulfide [cytoplasm] + dGDP [cytoplasm]. Ribonucleotide reductase: GDP, encoded by SAMN02745208_00967.
- NADP [cytoplasm] + Thioredoxin [cytoplasm] + 0.00730662 prot-A0A8B4BQD7 [unknownCompartment3] => H+ [cytoplasm] + NADPH [cytoplasm] + Thioredoxin-disulfide [cytoplasm]. TRDR (reversible), encoded by SAMN02745208_00562.
- NADP [cytoplasm] + Thioredoxin [cytoplasm] + 0.00728761 prot-A0A8B4BUB0 [unknownCompartment3] => H+ [cytoplasm] + NADPH [cytoplasm] + Thioredoxin-disulfide [cytoplasm]. TRDR (reversible), encoded by SAMN02745208_00620.
- NADP [cytoplasm] + Thioredoxin [cytoplasm] + 0.00786239 prot-A0A8B4BR71 [unknownCompartment3] => H+ [cytoplasm] + NADPH [cytoplasm] + Thioredoxin-disulfide [cytoplasm]. TRDR (reversible), encoded by SAMN02745208_00355.
- NADP [cytoplasm] + Thioredoxin [cytoplasm] + 0.00415641 prot-A0A8B4BYQ3 [unknownCompartment3] => H+ [cytoplasm] + NADPH [cytoplasm] + Thioredoxin-disulfide [cytoplasm]. TRDR (reversible), encoded by SAMN02745208_03065.
- Thioredoxin [cytoplasm] + UDP [cytoplasm] + 2.07862 prot-A0A8B4BSW8 [unknownCompartment3] => H2O [cytoplasm] + Thioredoxin-disulfide [cytoplasm] + dUDP [cytoplasm]. 2-Deoxyuridine 5-diphosphate:oxidized-thioredoxin, encoded by SAMN02745208_01158.
- Thioredoxin [cytoplasm] + UDP [cytoplasm] + 1.83917 prot-A0A8B4BSZ0 [unknownCompartment3] => H2O [cytoplasm] + Thioredoxin-disulfide [cytoplasm] + dUDP [cytoplasm]. 2-Deoxyuridine 5-diphosphate:oxidized-thioredoxin, encoded by SAMN02745208_00969.
- Thioredoxin [cytoplasm] + UDP [cytoplasm] + 0.861434 prot-A0A8B4BSK6 [unknownCompartment3] => H2O [cytoplasm] + Thioredoxin-disulfide [cytoplasm] + dUDP [cytoplasm]. 2-Deoxyuridine 5-diphosphate:oxidized-thioredoxin, encoded by SAMN02745208_00967.
- APS [cytoplasm] + Thioredoxin [cytoplasm] + 2.51324 prot-A0A0B5X5D8 [unknownCompartment3] => AMP [cytoplasm] + H+ [cytoplasm] + Sulfite [cytoplasm] + Thioredoxin-disulfide [cytoplasm]. APSPTi, encoded by SAMN02745208_03044.
- APS [cytoplasm] + Thioredoxin [cytoplasm] + 2.26315 prot-A0A8B4BW18 [unknownCompartment3] => AMP [cytoplasm] + H+ [cytoplasm] + Sulfite [cytoplasm] + Thioredoxin-disulfide [cytoplasm]. APSPTi, encoded by SAMN02745208_01860.
- L-Methionine-S-oxide [cytoplasm] + Thioredoxin [cytoplasm] + 3026.93 prot-A0A8B4BQX6 [unknownCompartment3] => H2O [cytoplasm] + L-Methionine [cytoplasm] + Thioredoxin-disulfide [cytoplasm]. methionine sulfoxide reductase;methionine-S-sulfoxide reductase, encoded by SAMN02745208_00176.
- O-Acetyl-L-homoserine [cytoplasm] + Thioredoxin [cytoplasm] + Thiosulfate [cytoplasm] + 0.108629 prot-A0A8B4BT62 [unknownCompartment3] => Acetate [cytoplasm] + L-Homocysteine [cytoplasm] + Sulfite [cytoplasm] + Thioredoxin-disulfide [cytoplasm]. O-acetyl-L-homoserine acetate-lyase (L-homocysteine forming), encoded by SAMN02745208_01240.
- O-Acetyl-L-homoserine [cytoplasm] + Thioredoxin [cytoplasm] + Thiosulfate [cytoplasm] + 0.106508 prot-A0A8B4BVG9 [unknownCompartment3] => Acetate [cytoplasm] + L-Homocysteine [cytoplasm] + Sulfite [cytoplasm] + Thioredoxin-disulfide [cytoplasm]. O-acetyl-L-homoserine acetate-lyase (L-homocysteine forming), encoded by SAMN02745208_02202.
- 4-cytidine5-diphospho-2-C-methyl-D-erythritol [cytoplasm] + ATP [cytoplasm] + 0.434468 prot-A0A8B4BSK1 [unknownCompartment3] => 2-phospho-4-cytidine5-diphospho-2-C-methyl-D-erythritol [cytoplasm] + ADP [cytoplasm]. ATP: 4-(Cytidine 5-diphospho)-2-C-methyl-D-erythritol, encoded by SAMN02745208_01031.
- 2-phospho-4-cytidine5-diphospho-2-C-methyl-D-erythritol [cytoplasm] + 1.74033 prot-A0A8B4BWZ3 [unknownCompartment3] => 2-C-methyl-D-erythritol2-4-cyclodiphosphate [cytoplasm] + CMP [cytoplasm]. 2-Phospho-4-(cytidine 5-diphospho)-2-C-methyl-D-erythritol, encoded by SAMN02745208_02547.
- 2-C-methyl-D-erythritol2-4-cyclodiphosphate [cytoplasm] + H+ [cytoplasm] + NADH [cytoplasm] + 80.2629 prot-A0A8B4BTD2 [unknownCompartment3] => 1-Hydroxy-2-methyl-2-butenyl-4-diphosphate [cytoplasm] + H2O [cytoplasm] + NAD [cytoplasm]. MECDPDH, encoded by SAMN02745208_01125.
- 1-Hydroxy-2-methyl-2-butenyl-4-diphosphate [cytoplasm] + H+ [cytoplasm] + NADPH [cytoplasm] + 0.204493 prot-A0A8B4BTC3 [unknownCompartment3] => H2O [cytoplasm] + Isopentenyldiphosphate [cytoplasm] + NADP [cytoplasm]. isopentenyl-diphosphate:NAD(P)+ oxidoreductase, encoded by SAMN02745208_01115.
- Isopentenyldiphosphate [cytoplasm] + 0.000373207 prot-A0A8B4BUK4 [unknownCompartment3] => DMAPP [cytoplasm]. Isopentenyl-diphosphate delta3-delta2-isomerase, encoded by SAMN02745208_00934.
- DMAPP [cytoplasm] + 0.000373207 prot-A0A8B4BUK4 [unknownCompartment3] => Isopentenyldiphosphate [cytoplasm]. Isopentenyl-diphosphate delta3-delta2-isomerase (reversible), encoded by SAMN02745208_00934.
- DMAPP [cytoplasm] + Isopentenyldiphosphate [cytoplasm] + 6.20655 prot-A0A8B4BTF1 [unknownCompartment3] => Geranyldiphosphate [cytoplasm] + PPi [cytoplasm]. Dimethylallyl-diphosphate:isopentenyl-diphosphate, encoded by SAMN02745208_01523.
- Geranyldiphosphate [cytoplasm] + Isopentenyldiphosphate [cytoplasm] + 0.199751 prot-A0A8B4BTF1 [unknownCompartment3] => Farnesyldiphosphate [cytoplasm] + PPi [cytoplasm]. Geranyl-diphosphate:isopentenyl-diphosphate geranyltrans-transferase, encoded by SAMN02745208_01523.
- Farnesyldiphosphate [cytoplasm] + Isopentenyldiphosphate [cytoplasm] + 2.63308 prot-A0A8B4BTF1 [unknownCompartment3] => Geranylgeranyl-diphosphate [cytoplasm] + PPi [cytoplasm]. trans,trans-Farnesyl-diphosphate:isopentenyl-diphosphate, encoded by SAMN02745208_01523.
- Farnesyldiphosphate [cytoplasm] + 8 Isopentenyldiphosphate [cytoplasm] + 0.760665 prot-A0A8B4BQ69 [unknownCompartment3] => Bactoprenyl-diphosphate [cytoplasm] + 8 PPi [cytoplasm]. di-trans,poly-cis-Decaprenyl-diphosphate:isopentenyl-diphosphate, encoded by SAMN02745208_00099.
- Bactoprenyl-diphosphate [cytoplasm] + H2O [cytoplasm] + 0.0294751 prot-A0A8B4BTR3 [unknownCompartment3] => Phosphate [cytoplasm] + Undecaprenylphosphate [cytoplasm]. Undecaprenyl-diphosphate phosphohydrolase, encoded by SAMN02745208_01455.
- Bactoprenyl-diphosphate [cytoplasm] + H2O [cytoplasm] + 0.0205862 prot-A0A8B4BYU6 [unknownCompartment3] => Phosphate [cytoplasm] + Undecaprenylphosphate [cytoplasm]. Undecaprenyl-diphosphate phosphohydrolase, encoded by SAMN02745208_02753.
- Farnesyldiphosphate [cytoplasm] + 4 Isopentenyldiphosphate [cytoplasm] + 0.178064 prot-A0A8B4BPX0 [unknownCompartment3] + 0.207651 prot-A0A8B4BTG6 [unknownCompartment3] => 4 PPi [cytoplasm] + all-trans-Heptaprenyl-diphosphate [cytoplasm]. heptaprenyl diphosphate synthase, encoded by SAMN02745208_00337 and SAMN02745208_00339.
- Isopentenyldiphosphate [cytoplasm] + all-trans-Heptaprenyl-diphosphate [cytoplasm] + 16.1727 prot-A0A8B4BPX0 [unknownCompartment3] + 18.8599 prot-A0A8B4BTG6 [unknownCompartment3] => Farnesylfarnesylgeraniol [cytoplasm] + PPi [cytoplasm]. rxn12008, encoded by SAMN02745208_00337 and SAMN02745208_00339.
- Isopentenyldiphosphate [cytoplasm] + all-trans-Hexaprenyl-diphosphate [cytoplasm] + 16.4264 prot-A0A8B4BPX0 [unknownCompartment3] + 19.1558 prot-A0A8B4BTG6 [unknownCompartment3] => PPi [cytoplasm] + all-trans-Heptaprenyl-diphosphate [cytoplasm]. trans-hexaprenyltranstransferase, encoded by SAMN02745208_00337 and SAMN02745208_00339.
- 1-Hydroxy-2-methyl-2-butenyl-4-diphosphate [cytoplasm] + H+ [cytoplasm] + NADPH [cytoplasm] + 0.204493 prot-A0A8B4BTC3 [unknownCompartment3] => DMAPP [cytoplasm] + H2O [cytoplasm] + NADP [cytoplasm]. dimethyallyl diphosphate:NADP+ oxidoreductase, encoded by SAMN02745208_01115.
- H2O [cytoplasm] + L-Histidinol-phosphate [cytoplasm] + 0.00283126 prot-A0A8B4BUC3 [unknownCompartment3] => L-Histidinol [cytoplasm] + Phosphate [cytoplasm]. R0459, encoded by SAMN02745208_00640.
- L-Histidinol [cytoplasm] + NAD [cytoplasm] + 0.364706 prot-A0A8B4BTQ7 [unknownCompartment3] => H+ [cytoplasm] + L-Histidinal [cytoplasm] + NADH [cytoplasm]. L-Histidinol:NAD+ oxidoreductase, encoded by SAMN02745208_00641.
- H2O [cytoplasm] + L-Histidinal [cytoplasm] + NAD [cytoplasm] + 1.36667 prot-A0A8B4BTQ7 [unknownCompartment3] => H+ [cytoplasm] + L-Histidine [cytoplasm] + NADH [cytoplasm]. L-Histidinal:NAD+ oxidoreductase, encoded by SAMN02745208_00641.
- H2O [cytoplasm] + L-Histidinol [cytoplasm] + 2 NAD [cytoplasm] + 0.364706 prot-A0A8B4BTQ7 [unknownCompartment3] => 2 H+ [cytoplasm] + L-Histidine [cytoplasm] + 2 NADH [cytoplasm]. RXN-8001, encoded by SAMN02745208_00641.
- 2-3-Dihydroxy-isovalerate [cytoplasm] + NADP [cytoplasm] + 0.133816 prot-A0A8B4BU23 [unknownCompartment3] => (S)-2-Acetolactate [cytoplasm] + H+ [cytoplasm] + NADPH [cytoplasm]. 2,3-Dihydroxy-3-methylbutanoate:NADP+ oxidoreductase (isomerizing) (reversible), encoded by SAMN02745208_00707.
- 2 H+ [cytoplasm] + HMG-CoA [cytoplasm] + 2 NADH [cytoplasm] + 0.39527 prot-A0A8B4BUM2 [unknownCompartment3] => (R)-Mevalonate [cytoplasm] + CoA [cytoplasm] + 2 NAD [cytoplasm]. (R)-Mevalonate:NAD+ oxidoreductase (CoA-acetylating), encoded by SAMN02745208_00993.
- (R)-Mevalonate [cytoplasm] + CoA [cytoplasm] + 2 NAD [cytoplasm] + 0.322526 prot-A0A8B4BUM2 [unknownCompartment3] => 2 H+ [cytoplasm] + HMG-CoA [cytoplasm] + 2 NADH [cytoplasm]. (R)-Mevalonate:NAD+ oxidoreductase (CoA-acetylating) (reversible), encoded by SAMN02745208_00993.
- (R)-Mevalonate [cytoplasm] + ATP [cytoplasm] + 0.0612032 prot-A0A8B4BY11 [unknownCompartment3] => (R)-5-Phosphomevalonate [cytoplasm] + ADP [cytoplasm]. ATP:(R)-mevalonate 5-phosphotransferase, encoded by SAMN02745208_01876.
- (R)-5-Phosphomevalonate [cytoplasm] + ATP [cytoplasm] + 3.17712 prot-A0A8B4BUQ2 [unknownCompartment3] => (R)-5-Diphosphomevalonate [cytoplasm] + ADP [cytoplasm]. ATP:(R)-5-phosphomevalonate phosphotransferase, encoded by SAMN02745208_01878.
- (R)-5-Diphosphomevalonate [cytoplasm] + ATP [cytoplasm] + 1.67401 prot-A0A8B4BWY0 [unknownCompartment3] => ADP [cytoplasm] + CO2 [cytoplasm] + Isopentenyldiphosphate [cytoplasm] + Phosphate [cytoplasm]. ATP:(R)-5-diphosphomevalonate carboxy-lyase (dehydrating), encoded by SAMN02745208_01877.
- 2-Methylacetoacetyl-CoA [cytoplasm] + H+ [cytoplasm] + NADH [cytoplasm] + 0.289031 prot-A0A8B4BW45 [unknownCompartment3] => (S)-3-Hydroxy-2-methylbutyryl-CoA [cytoplasm] + NAD [cytoplasm]. 2-methylacetoacetyl-coenzyme A reductase;3-hydroxy-2-methylbutyryl-CoA dehydrogenase (reversible), encoded by SAMN02745208_02428.
- (S)-3-Hydroxy-2-methylbutyryl-CoA [cytoplasm] + NAD [cytoplasm] + 0.357724 prot-A0A8B4BW45 [unknownCompartment3] => 2-Methylacetoacetyl-CoA [cytoplasm] + H+ [cytoplasm] + NADH [cytoplasm]. 2-methylacetoacetyl-coenzyme A reductase;3-hydroxy-2-methylbutyryl-CoA dehydrogenase, encoded by SAMN02745208_02428.
- 2-Methylacetoacetyl-CoA [cytoplasm] + H+ [cytoplasm] + NADH [cytoplasm] + 1.35256 prot-A0A8B4BV79 [unknownCompartment3] => (S)-3-Hydroxy-2-methylbutyryl-CoA [cytoplasm] + NAD [cytoplasm]. 2-methylacetoacetyl-coenzyme A reductase;3-hydroxy-2-methylbutyryl-CoA dehydrogenase (reversible), encoded by SAMN02745208_01977.
- (S)-3-Hydroxy-2-methylbutyryl-CoA [cytoplasm] + NAD [cytoplasm] + 1.4988 prot-A0A8B4BV79 [unknownCompartment3] => 2-Methylacetoacetyl-CoA [cytoplasm] + H+ [cytoplasm] + NADH [cytoplasm]. 2-methylacetoacetyl-coenzyme A reductase;3-hydroxy-2-methylbutyryl-CoA dehydrogenase, encoded by SAMN02745208_01977.
- (S)-3-Hydroxy-2-methylbutyryl-CoA [cytoplasm] + 0.00136693 prot-A0A8B4BUK0 [unknownCompartment3] => 2-Methylbut-2-enoyl-CoA [cytoplasm] + H2O [cytoplasm]. tiglyl-CoA hydrase;2-methyl-3-hydroxybutyryl-CoA hydro-lyase, encoded by SAMN02745208_01776.
- 2-Methylbut-2-enoyl-CoA [cytoplasm] + H2O [cytoplasm] + 0.00136693 prot-A0A8B4BUK0 [unknownCompartment3] => (S)-3-Hydroxy-2-methylbutyryl-CoA [cytoplasm]. tiglyl-CoA hydrase;2-methyl-3-hydroxybutyryl-CoA hydro-lyase (reversible), encoded by SAMN02745208_01776.
- (S)-3-Hydroxy-2-methylbutyryl-CoA [cytoplasm] + 0.00140242 prot-A0A8B4BU05 [unknownCompartment3] => 2-Methylbut-2-enoyl-CoA [cytoplasm] + H2O [cytoplasm]. tiglyl-CoA hydrase;2-methyl-3-hydroxybutyryl-CoA hydro-lyase, encoded by SAMN02745208_00539.
- 2-Methylbut-2-enoyl-CoA [cytoplasm] + H2O [cytoplasm] + 0.00140242 prot-A0A8B4BU05 [unknownCompartment3] => (S)-3-Hydroxy-2-methylbutyryl-CoA [cytoplasm]. tiglyl-CoA hydrase;2-methyl-3-hydroxybutyryl-CoA hydro-lyase (reversible), encoded by SAMN02745208_00539.
- deoxyribose-5-phosphate [cytoplasm] + 0.0712219 prot-A0A8B4BT22 [unknownCompartment3] => deoxyribose-1-phosphate [cytoplasm]. 2-deoxy-D-ribose 1-phosphate 1,5-phosphomutase (reversible), encoded by SAMN02745208_01176.
- S-Ribosyl-homocysteine [cytoplasm] + 7.69965 prot-A0A8B4BV29 [unknownCompartment3] => 4-5-dihydroxy-2-3-pentanedione [cytoplasm] + L-Homocysteine [cytoplasm]. S-(5-deoxy-D-ribos-5-yl)-L-homocysteine homocysteine-lyase, encoded by SAMN02745208_01927.
- LL-2-6-Diaminopimelate [cytoplasm] + 0.0792491 prot-A0A8B4BQL5 [unknownCompartment3] => meso-2-6-Diaminopimelate [cytoplasm]. LL-2,6-Diaminoheptanedioate 2-epimerase, encoded by SAMN02745208_00005.
- meso-2-6-Diaminopimelate [cytoplasm] + 0.952822 prot-A0A8B4BWI3 [unknownCompartment3] => CO2 [cytoplasm] + L-Lysine [cytoplasm]. meso-2,6-Diaminoheptanedioate carboxy-lyase, encoded by SAMN02745208_01393.
- L-Lysine [cytoplasm] + 0.495009 prot-A0A8B4BRD2 [unknownCompartment3] => CO2 [cytoplasm] + Cadaverine [cytoplasm]. L-Lysine carboxy-lyase, encoded by SAMN02745208_00424.
- meso-2-6-Diaminopimelate [cytoplasm] + 0.0792491 prot-A0A8B4BQL5 [unknownCompartment3] => LL-2-6-Diaminopimelate [cytoplasm]. LL-2,6-Diaminoheptanedioate 2-epimerase (reversible), encoded by SAMN02745208_00005.
- FAD [cytoplasm] + Tetradecanoyl-CoA [cytoplasm] + 2.14699 prot-A0A8B4BSC7 [unknownCompartment3] => FADH2 [cytoplasm] + trans-Tetradec-2-enoyl-CoA [cytoplasm]. tetradecanoyl-CoA:electron-transfer flavoprotein 2,3-oxidoreductase, encoded by SAMN02745208_00950.
- FADH2 [cytoplasm] + trans-Tetradec-2-enoyl-CoA [cytoplasm] + 0.360839 prot-A0A8B4BSC7 [unknownCompartment3] => FAD [cytoplasm] + Tetradecanoyl-CoA [cytoplasm]. tetradecanoyl-CoA:electron-transfer flavoprotein 2,3-oxidoreductase (reversible), encoded by SAMN02745208_00950.
- H2O [cytoplasm] + trans-Tetradec-2-enoyl-CoA [cytoplasm] + 0.00136693 prot-A0A8B4BUK0 [unknownCompartment3] => (S)-3-Hydroxytetradecanoyl-CoA [cytoplasm]. (S)-3-Hydroxytetradecanoyl-CoA hydro-lyase (reversible), encoded by SAMN02745208_01776.
- (S)-3-Hydroxytetradecanoyl-CoA [cytoplasm] + NAD [cytoplasm] + 0.000194335 prot-A0A8B4BW45 [unknownCompartment3] => 3-Oxotetradecanoyl-CoA [cytoplasm] + H+ [cytoplasm] + NADH [cytoplasm]. (S)-3-Hydroxytetradecanoyl-CoA:NAD+ oxidoreductase, encoded by SAMN02745208_02428.
- 3-Oxotetradecanoyl-CoA [cytoplasm] + H+ [cytoplasm] + NADH [cytoplasm] + 0.0173377 prot-A0A8B4BW45 [unknownCompartment3] => (S)-3-Hydroxytetradecanoyl-CoA [cytoplasm] + NAD [cytoplasm]. (S)-3-Hydroxytetradecanoyl-CoA:NAD+ oxidoreductase (reversible), encoded by SAMN02745208_02428.
- (S)-3-Hydroxytetradecanoyl-CoA [cytoplasm] + NAD [cytoplasm] + 0.000532723 prot-A0A8B4BV79 [unknownCompartment3] => 3-Oxotetradecanoyl-CoA [cytoplasm] + H+ [cytoplasm] + NADH [cytoplasm]. (S)-3-Hydroxytetradecanoyl-CoA:NAD+ oxidoreductase, encoded by SAMN02745208_01977.
- 3-Oxotetradecanoyl-CoA [cytoplasm] + H+ [cytoplasm] + NADH [cytoplasm] + 0.0475272 prot-A0A8B4BV79 [unknownCompartment3] => (S)-3-Hydroxytetradecanoyl-CoA [cytoplasm] + NAD [cytoplasm]. (S)-3-Hydroxytetradecanoyl-CoA:NAD+ oxidoreductase (reversible), encoded by SAMN02745208_01977.
- (S)-3-Hydroxytetradecanoyl-CoA [cytoplasm] + 0.00136693 prot-A0A8B4BUK0 [unknownCompartment3] => H2O [cytoplasm] + trans-Tetradec-2-enoyl-CoA [cytoplasm]. (S)-3-Hydroxytetradecanoyl-CoA hydro-lyase, encoded by SAMN02745208_01776.
- (S)-3-Hydroxyhexadecanoyl-CoA [cytoplasm] + 0.00136693 prot-A0A8B4BUK0 [unknownCompartment3] => H2O [cytoplasm] + trans-Hexadec-2-enoyl-CoA [cytoplasm]. (S)-3-Hydroxyhexadecanoyl-CoA hydro-lyase, encoded by SAMN02745208_01776.
- FADH2 [cytoplasm] + trans-Hexadec-2-enoyl-CoA [cytoplasm] + 0.360839 prot-A0A8B4BSC7 [unknownCompartment3] => FAD [cytoplasm] + Palmitoyl-CoA [cytoplasm]. palmitoyl-CoA:electron-transfer flavoprotein 2,3-oxidoreductase (reversible), encoded by SAMN02745208_00950.
- FAD [cytoplasm] + Palmitoyl-CoA [cytoplasm] + 0.360839 prot-A0A8B4BSC7 [unknownCompartment3] => FADH2 [cytoplasm] + trans-Hexadec-2-enoyl-CoA [cytoplasm]. palmitoyl-CoA:electron-transfer flavoprotein 2,3-oxidoreductase, encoded by SAMN02745208_00950.
- H2O [cytoplasm] + trans-Hexadec-2-enoyl-CoA [cytoplasm] + 0.00136693 prot-A0A8B4BUK0 [unknownCompartment3] => (S)-3-Hydroxyhexadecanoyl-CoA [cytoplasm]. (S)-3-Hydroxyhexadecanoyl-CoA hydro-lyase (reversible), encoded by SAMN02745208_01776.
- H2O [cytoplasm] + Palmitoyl-CoA [cytoplasm] + 0.0542447 prot-A0A8B4BX60 [unknownCompartment3] => CoA [cytoplasm] + Hexadecanoic-acid [cytoplasm]. palmitoyl-CoA hydrolase;Acyl-coenzyme A thioesterase 8;acyl-coenzyme A thioester hydrolase;Cytosolic acyl coenzyme A thioester hydrolase-like;palmitoyl-CoA thioesterase, encoded by SAMN02745208_01959.
- ATP [cytoplasm] + CoA [cytoplasm] + Hexadecanoic-acid [cytoplasm] + 545.057 prot-A0A8B4BST9 [unknownCompartment3] => AMP [cytoplasm] + PPi [cytoplasm] + Palmitoyl-CoA [cytoplasm]. Hexadecanoic_acid:CoA ligase (AMP-forming), encoded by SAMN02745208_00504.
- ATP [cytoplasm] + CoA [cytoplasm] + Hexadecanoic-acid [cytoplasm] + 538.4 prot-A0A8B4BW49 [unknownCompartment3] => AMP [cytoplasm] + PPi [cytoplasm] + Palmitoyl-CoA [cytoplasm]. Hexadecanoic_acid:CoA ligase (AMP-forming), encoded by SAMN02745208_01582.
- ATP [cytoplasm] + CoA [cytoplasm] + Hexadecanoic-acid [cytoplasm] + 609.473 prot-A0A8B4BV57 [unknownCompartment3] => AMP [cytoplasm] + PPi [cytoplasm] + Palmitoyl-CoA [cytoplasm]. Hexadecanoic_acid:CoA ligase (AMP-forming), encoded by SAMN02745208_01778.
- (S)-Hydroxyhexanoyl-CoA [cytoplasm] + 0.00136693 prot-A0A8B4BUK0 [unknownCompartment3] => H2O [cytoplasm] + trans-Hex-2-enoyl-CoA [cytoplasm]. (S)-Hydroxyhexanoyl-CoA hydro-lyase, encoded by SAMN02745208_01776.
- H2O [cytoplasm] + trans-Hex-2-enoyl-CoA [cytoplasm] + 0.00136693 prot-A0A8B4BUK0 [unknownCompartment3] => (S)-Hydroxyhexanoyl-CoA [cytoplasm]. (S)-Hydroxyhexanoyl-CoA hydro-lyase (reversible), encoded by SAMN02745208_01776.
- FADH2 [cytoplasm] + trans-Hex-2-enoyl-CoA [cytoplasm] + 0.360839 prot-A0A8B4BSC7 [unknownCompartment3] => FAD [cytoplasm] + Hexanoyl-CoA [cytoplasm]. hexanoyl-CoA:electron-transfer flavoprotein 2,3-oxidoreductase (reversible), encoded by SAMN02745208_00950.
- FAD [cytoplasm] + Hexanoyl-CoA [cytoplasm] + 0.412883 prot-A0A8B4BSC7 [unknownCompartment3] => FADH2 [cytoplasm] + trans-Hex-2-enoyl-CoA [cytoplasm]. hexanoyl-CoA:electron-transfer flavoprotein 2,3-oxidoreductase, encoded by SAMN02745208_00950.
- 3-Oxooctanoyl-CoA [cytoplasm] + H+ [cytoplasm] + NADH [cytoplasm] + 0.0173377 prot-A0A8B4BW45 [unknownCompartment3] => (S)-3-Hydroxyoctanoyl-CoA [cytoplasm] + NAD [cytoplasm]. (S)-hydroxyoctanoyl-CoA:NAD+ oxidoreductase (reversible), encoded by SAMN02745208_02428.
- (S)-3-Hydroxyoctanoyl-CoA [cytoplasm] + NAD [cytoplasm] + 0.000194335 prot-A0A8B4BW45 [unknownCompartment3] => 3-Oxooctanoyl-CoA [cytoplasm] + H+ [cytoplasm] + NADH [cytoplasm]. (S)-hydroxyoctanoyl-CoA:NAD+ oxidoreductase, encoded by SAMN02745208_02428.
- 3-Oxooctanoyl-CoA [cytoplasm] + H+ [cytoplasm] + NADH [cytoplasm] + 0.0475272 prot-A0A8B4BV79 [unknownCompartment3] => (S)-3-Hydroxyoctanoyl-CoA [cytoplasm] + NAD [cytoplasm]. (S)-hydroxyoctanoyl-CoA:NAD+ oxidoreductase (reversible), encoded by SAMN02745208_01977.
- (S)-3-Hydroxyoctanoyl-CoA [cytoplasm] + NAD [cytoplasm] + 0.000532723 prot-A0A8B4BV79 [unknownCompartment3] => 3-Oxooctanoyl-CoA [cytoplasm] + H+ [cytoplasm] + NADH [cytoplasm]. (S)-hydroxyoctanoyl-CoA:NAD+ oxidoreductase, encoded by SAMN02745208_01977.
- (S)-3-Hydroxyoctanoyl-CoA [cytoplasm] + 0.00136693 prot-A0A8B4BUK0 [unknownCompartment3] => H2O [cytoplasm] + trans-Oct-2-enoyl-CoA [cytoplasm]. (S)-Hydroxyoctanoyl-CoA hydro-lyase, encoded by SAMN02745208_01776.
- FADH2 [cytoplasm] + trans-Oct-2-enoyl-CoA [cytoplasm] + 0.360839 prot-A0A8B4BSC7 [unknownCompartment3] => FAD [cytoplasm] + Octanoyl-CoA [cytoplasm]. octanoyl-CoA:electron-transfer flavoprotein 2-oxidoreductase (reversible), encoded by SAMN02745208_00950.
- FAD [cytoplasm] + Octanoyl-CoA [cytoplasm] + 0.360839 prot-A0A8B4BSC7 [unknownCompartment3] => FADH2 [cytoplasm] + trans-Oct-2-enoyl-CoA [cytoplasm]. octanoyl-CoA:electron-transfer flavoprotein 2-oxidoreductase, encoded by SAMN02745208_00950.
- H2O [cytoplasm] + trans-Oct-2-enoyl-CoA [cytoplasm] + 0.00136693 prot-A0A8B4BUK0 [unknownCompartment3] => (S)-3-Hydroxyoctanoyl-CoA [cytoplasm]. (S)-Hydroxyoctanoyl-CoA hydro-lyase (reversible), encoded by SAMN02745208_01776.
- Decanoyl-CoA [cytoplasm] + FAD [cytoplasm] + 1.10102 prot-A0A8B4BSC7 [unknownCompartment3] => FADH2 [cytoplasm] + trans-Dec-2-enoyl-CoA [cytoplasm]. decanoyl-CoA:electron-transfer flavoprotein 2,3-oxidoreductase, encoded by SAMN02745208_00950.
- H2O [cytoplasm] + trans-Dec-2-enoyl-CoA [cytoplasm] + 0.00136693 prot-A0A8B4BUK0 [unknownCompartment3] => (S)-Hydroxydecanoyl-CoA [cytoplasm]. (S)-Hydroxydecanoyl-CoA hydro-lyase (reversible), encoded by SAMN02745208_01776.
- (S)-Hydroxydecanoyl-CoA [cytoplasm] + NAD [cytoplasm] + 0.000194335 prot-A0A8B4BW45 [unknownCompartment3] => 3-Oxodecanoyl-CoA [cytoplasm] + H+ [cytoplasm] + NADH [cytoplasm]. (S)-Hydroxydecanoyl-CoA:NAD+ oxidoreductase, encoded by SAMN02745208_02428.
- 3-Oxodecanoyl-CoA [cytoplasm] + H+ [cytoplasm] + NADH [cytoplasm] + 0.0173377 prot-A0A8B4BW45 [unknownCompartment3] => (S)-Hydroxydecanoyl-CoA [cytoplasm] + NAD [cytoplasm]. (S)-Hydroxydecanoyl-CoA:NAD+ oxidoreductase (reversible), encoded by SAMN02745208_02428.
- (S)-Hydroxydecanoyl-CoA [cytoplasm] + NAD [cytoplasm] + 0.000532723 prot-A0A8B4BV79 [unknownCompartment3] => 3-Oxodecanoyl-CoA [cytoplasm] + H+ [cytoplasm] + NADH [cytoplasm]. (S)-Hydroxydecanoyl-CoA:NAD+ oxidoreductase, encoded by SAMN02745208_01977.
- 3-Oxodecanoyl-CoA [cytoplasm] + H+ [cytoplasm] + NADH [cytoplasm] + 0.0475272 prot-A0A8B4BV79 [unknownCompartment3] => (S)-Hydroxydecanoyl-CoA [cytoplasm] + NAD [cytoplasm]. (S)-Hydroxydecanoyl-CoA:NAD+ oxidoreductase (reversible), encoded by SAMN02745208_01977.
- (S)-Hydroxydecanoyl-CoA [cytoplasm] + 0.00136693 prot-A0A8B4BUK0 [unknownCompartment3] => H2O [cytoplasm] + trans-Dec-2-enoyl-CoA [cytoplasm]. (S)-Hydroxydecanoyl-CoA hydro-lyase, encoded by SAMN02745208_01776.
- FADH2 [cytoplasm] + trans-Dec-2-enoyl-CoA [cytoplasm] + 0.360839 prot-A0A8B4BSC7 [unknownCompartment3] => Decanoyl-CoA [cytoplasm] + FAD [cytoplasm]. decanoyl-CoA:electron-transfer flavoprotein 2,3-oxidoreductase (reversible), encoded by SAMN02745208_00950.
- (S)-3-Hydroxydodecanoyl-CoA [cytoplasm] + 0.00136693 prot-A0A8B4BUK0 [unknownCompartment3] => 2-trans-Dodecenoyl-CoA [cytoplasm] + H2O [cytoplasm]. (S)-3-Hydroxydodecanoyl-CoA hydro-lyase, encoded by SAMN02745208_01776.
- 2-trans-Dodecenoyl-CoA [cytoplasm] + FADH2 [cytoplasm] + 0.360839 prot-A0A8B4BSC7 [unknownCompartment3] => FAD [cytoplasm] + Lauroyl-CoA [cytoplasm]. lauroyl-CoA:electron-transfer flavoprotein 2,3-oxidoreductase (reversible), encoded by SAMN02745208_00950.
- FAD [cytoplasm] + Lauroyl-CoA [cytoplasm] + 0.360839 prot-A0A8B4BSC7 [unknownCompartment3] => 2-trans-Dodecenoyl-CoA [cytoplasm] + FADH2 [cytoplasm]. lauroyl-CoA:electron-transfer flavoprotein 2,3-oxidoreductase, encoded by SAMN02745208_00950.
- 2-trans-Dodecenoyl-CoA [cytoplasm] + H2O [cytoplasm] + 0.00136693 prot-A0A8B4BUK0 [unknownCompartment3] => (S)-3-Hydroxydodecanoyl-CoA [cytoplasm]. (S)-3-Hydroxydodecanoyl-CoA hydro-lyase (reversible), encoded by SAMN02745208_01776.
- CoA [cytoplasm] + S-Acetyldihydrolipoamide [cytoplasm] + 5.44954 prot-A0A8B4BQX9 [unknownCompartment3] => Acetyl-CoA [cytoplasm] + Dihydrolipoamide [cytoplasm]. acetyl-CoA:enzyme N6-(dihydrolipoyl)lysine S-acetyltransferase, encoded by SAMN02745208_00427.
- 2-Hydroxy-3-oxopropanoate [cytoplasm] + H+ [cytoplasm] + NADPH [cytoplasm] + 0.0350412 prot-A0A8B4BR10 [unknownCompartment3] => Glycerate [cytoplasm] + NADP [cytoplasm]. tartronate semialdehyde reductase, encoded by SAMN02745208_00447.
- Glycerol [cytoplasm] + NAD [cytoplasm] + 3.25926 prot-A0A8B4BSA5 [unknownCompartment3] => Glycerone [cytoplasm] + H+ [cytoplasm] + NADH [cytoplasm]. Glycerol:NAD+ oxidoreductase, encoded by SAMN02745208_00928.
- ATP [cytoplasm] + Glycerone [cytoplasm] + 0.413278 prot-A0A8B4BS87 [unknownCompartment3] + 0.155542 prot-A0A8B4BUF3 [unknownCompartment3] + 0.235753 prot-A0A8B4BV49 [unknownCompartment3] => ADP [cytoplasm] + Glycerone-phosphate [cytoplasm]. ATP:glycerone phosphotransferase, encoded by SAMN02745208_00912 and SAMN02745208_00911 and SAMN02745208_00910.
- Glycerone [cytoplasm] + H+ [cytoplasm] + NADH [cytoplasm] + 0.111247 prot-A0A8B4BSA5 [unknownCompartment3] => Glycerol [cytoplasm] + NAD [cytoplasm]. Glycerol:NAD+ oxidoreductase (reversible), encoded by SAMN02745208_00928.
- Glycerol [cytoplasm] + NAD [cytoplasm] + 3.25405 prot-A0A8B4BXZ5 [unknownCompartment3] => Glycerone [cytoplasm] + H+ [cytoplasm] + NADH [cytoplasm]. Glycerol:NAD+ oxidoreductase, encoded by SAMN02745208_01865.
- Glycerone [cytoplasm] + H+ [cytoplasm] + NADH [cytoplasm] + 0.111069 prot-A0A8B4BXZ5 [unknownCompartment3] => Glycerol [cytoplasm] + NAD [cytoplasm]. Glycerol:NAD+ oxidoreductase (reversible), encoded by SAMN02745208_01865.
- 2 Phosphatidylglycerol [cytoplasm] + 0.320479 prot-A0A8B4BWT4 [unknownCompartment3] => Cardiolipin [cytoplasm] + Glycerol [cytoplasm]. R0233, encoded by SAMN02745208_02204.
- ATP [cytoplasm] + PRPP [cytoplasm] + 2.35988 prot-A0A8B4BQK4 [unknownCompartment3] + 4.33169 prot-A0A8B4BTV9 [unknownCompartment3] => PPi [cytoplasm] + Phosphoribosyl-ATP [cytoplasm]. 1-(5-Phospho-D-ribosyl)-ATP:pyrophosphate phosphoribosyl-transferase, encoded by SAMN02745208_00642 and SAMN02745208_00643.
- H2O [cytoplasm] + Phosphoribosyl-ATP [cytoplasm] + 2.50442 prot-A0A8B4BRV1 [unknownCompartment3] => PPi [cytoplasm] + Phosphoribosyl-AMP [cytoplasm]. Phosphoribosyl-ATP pyrophosphohydrolase, encoded by SAMN02745208_00636.
- H2O [cytoplasm] + Phosphoribosyl-AMP [cytoplasm] + 0.702553 prot-A0A8B4BRV1 [unknownCompartment3] => phosphoribosylformiminoaicar-phosphate [cytoplasm]. 1-(5-phospho-D-ribosyl)-AMP 1,6-hydrolase, encoded by SAMN02745208_00636.
- phosphoribosylformiminoaicar-phosphate [cytoplasm] + 0.21776 prot-A0A8B4BS10 [unknownCompartment3] => phosphoribulosylformimino-AICAR-phosphate [cytoplasm]. N-(5-Phospho-D-ribosylformimino)-5-amino-1-, encoded by SAMN02745208_00638.
- phosphoribulosylformimino-AICAR-phosphate [cytoplasm] + 0.21776 prot-A0A8B4BS10 [unknownCompartment3] => phosphoribosylformiminoaicar-phosphate [cytoplasm]. N-(5-Phospho-D-ribosylformimino)-5-amino-1- (reversible), encoded by SAMN02745208_00638.
- D-Xylulose5-phosphate [cytoplasm] + 0.177686 prot-A0A8B4BVM4 [unknownCompartment3] => L-Ribulose-5-phosphate [cytoplasm]. L-ribulose-5-phosphate 4-epimerase (reversible), encoded by SAMN02745208_02215.
- L-Ribulose-5-phosphate [cytoplasm] + 0.177686 prot-A0A8B4BVM4 [unknownCompartment3] => D-Xylulose5-phosphate [cytoplasm]. L-ribulose-5-phosphate 4-epimerase, encoded by SAMN02745208_02215.
- 2 H+ [cytoplasm] + Menaquinol-8 [cytoplasm] + 0.5 O2 [cytoplasm] + 1.62828 prot-A0A8B4BXY8 [unknownCompartment3] + 2.26937 prot-A0A8B4BZG1 [unknownCompartment3] => 2 H+OXPHOS [cytoplasm] + H2O [cytoplasm] + Menaquinone-8 [cytoplasm]. cytochrome oxidase bd (menaquinol-8: 2 protons), encoded by SAMN02745208_02843 and SAMN02745208_02844.
- ADP [cytoplasm] + 3 H+OXPHOS [cytoplasm] + Phosphate [cytoplasm] + 0.0835312 prot-A0A8B4BV46 [unknownCompartment3] + 0.0628088 prot-A0A8B4BVA7 [unknownCompartment3] + 0.15994 prot-A0A8B4BVB0 [unknownCompartment3] + 0.0220737 prot-A0A8B4BVC0 [unknownCompartment3] + 0.0609274 prot-A0A8B4BVR1 [unknownCompartment3] + 0.0472406 prot-A0A8B4BX55 [unknownCompartment3] + 0.0988328 prot-A0A8B4BXA8 [unknownCompartment3] + 0.170968 prot-A0A8B4BYE7 [unknownCompartment3] => ATP [cytoplasm] + 3 H+ [cytoplasm] + H2O [cytoplasm]. FOF1-type ATP synthase, encoded by SAMN02745208_02011 and SAMN02745208_02010 and SAMN02745208_02009 and SAMN02745208_02008 and SAMN02745208_02007 and SAMN02745208_02006 and SAMN02745208_02005 and SAMN02745208_02004.
- 3 H+ [cytoplasm] + Menaquinone-8 [cytoplasm] + NADH [cytoplasm] + 0.010557 prot-A0A8B4BXE4 [unknownCompartment3] => Menaquinol-8 [cytoplasm] + NAD [cytoplasm]. NADH dehydrogenase (menaquinone-8 & 0 protons), encoded by SAMN02745208_02125.
- 3 H+ [cytoplasm] + Menaquinone-8 [cytoplasm] + NADH [cytoplasm] + 0.0100513 prot-A0A8B4BXR1 [unknownCompartment3] => Menaquinol-8 [cytoplasm] + NAD [cytoplasm]. NADH dehydrogenase (menaquinone-8 & 0 protons), encoded by SAMN02745208_02263.
- H+ [cytoplasm] + NADPH [cytoplasm] + Oxalosuccinate [cytoplasm] + 0.050976 prot-A0A8B4BSL7 [unknownCompartment3] => Isocitrate [cytoplasm] + NADP [cytoplasm]. Isocitrate:NADP+ oxidoreductase (decarboxylating) (reversible), encoded by SAMN02745208_00143.
- Isocitrate [cytoplasm] + 0.0163948 prot-A0A8B4BTB2 [unknownCompartment3] => Glyoxylate [cytoplasm] + Succinate [cytoplasm]. Isocitrate glyoxylate-lyase, encoded by SAMN02745208_01304.
- Isocitrate [cytoplasm] + 25.3338 prot-A0A8B4BRF4 [unknownCompartment3] => H2O [cytoplasm] + cis-Aconitate [cytoplasm]. isocitrate hydro-lyase (reversible), encoded by SAMN02745208_00597.
- H2O [cytoplasm] + cis-Aconitate [cytoplasm] + 5.35908 prot-A0A8B4BRF4 [unknownCompartment3] => Isocitrate [cytoplasm]. isocitrate hydro-lyase, encoded by SAMN02745208_00597.
- Isocitrate [cytoplasm] + 25.3338 prot-A0A8B4BRF4 [unknownCompartment3] => Citrate [cytoplasm]. aconitase (reversible), encoded by SAMN02745208_00597.
- 2-isopropyl-3-oxosuccinate [cytoplasm] + H+ [cytoplasm] + NADH [cytoplasm] + 0.103346 prot-A0A8B4BTW7 [unknownCompartment3] => 3-Isopropylmalate [cytoplasm] + NAD [cytoplasm]. 3-Isopropylmalate:NAD+ oxidoreductase (reversible), encoded by SAMN02745208_00705.
- 3-Isopropylmalate [cytoplasm] + NAD [cytoplasm] + 0.394931 prot-A0A8B4BTW7 [unknownCompartment3] => 4MOP [cytoplasm] + CO2 [cytoplasm] + H+ [cytoplasm] + NADH [cytoplasm]. 3-isopropylmalate dehydrogenase (decarboxylating);beta-isopropylmalate dehydrogenase, encoded by SAMN02745208_00705.
- 3-Isopropylmalate [cytoplasm] + 0.108232 prot-A0A8B4BRP3 [unknownCompartment3] + 0.248703 prot-A0A8B4BUI1 [unknownCompartment3] => 2-Isopropylmalate [cytoplasm]. (2S)-2-isopropylmalate hydro-lyase (2-isopropylmaleate-forming);AT2G43090.1, encoded by SAMN02745208_00703 and SAMN02745208_00704.

Subsystem: 7. Glycan biosynthesis and metabolism